Pathway: Methane metabolism - Vibrio vulnificus CMCP6
KEGG pathway vvu00680
Organism: Vibrio vulnificus CMCP6 (Prokaryotes > Bacteria > other Gammaproteobacteria > Vibrio)
Projected from a reference pathway through KEGG orthologs, so not all of it need apply to this organism.
Class: Metabolism > Energy metabolism

Serine biosynthesis, glycerate-3P => serine (module M00020, complete in this genome):
Step 1: 3-Phospho-D-glycerate => 3-Phosphonooxypyruvate. 3-Phospho-D-glycerate + NAD+ <=> 3-Phosphonooxypyruvate + NADH + H+ (R01513, EC 1.1.1.95). Catalysed by D-3-phosphoglycerate dehydrogenase / 2-oxoglutarate reductase: VV1_1546, VV2_0975.
Step 2: 3-Phosphonooxypyruvate => O-Phospho-L-serine. O-Phospho-L-serine + 2-Oxoglutarate <=> 3-Phosphonooxypyruvate + L-Glutamate (R04173, EC 2.6.1.52). Catalysed by phosphoserine aminotransferase: serC (VV1_2813).
Step 3: O-Phospho-L-serine => L-Serine. O-Phospho-L-serine + H2O <=> L-Serine + Orthophosphate (R00582, EC 3.1.3.3). Catalysed by phosphoserine phosphatase: serB (VV1_1730).

Formaldehyde assimilation, serine pathway (module M00346, partly present):
Step 1: Glycine => L-Serine. 5,10-Methylenetetrahydrofolate + Glycine + H2O <=> Tetrahydrofolate + L-Serine (R00945, EC 2.1.2.1). Catalysed by glycine hydroxymethyltransferase: VV2_0188, VV1_0286.
Step 2: L-Serine => Hydroxypyruvate. L-Serine + Glyoxylate <=> Hydroxypyruvate + Glycine (R00588, EC 2.6.1.45). Catalysed by alanine-glyoxylate transaminase / serine-glyoxylate transaminase / serine-pyruvate transaminase: VV1_1425.
Step 3: Hydroxypyruvate => D-Glycerate. D-Glycerate + NAD+ <=> Hydroxypyruvate + NADH + H+ (R01388, EC 1.1.1.29). Catalysed by glycerate dehydrogenase: VV1_1462.
Step 4: D-Glycerate => 2-Phospho-D-glycerate. Reaction R08572. No gene is listed for this step.
Step 5: 2-Phospho-D-glycerate <=> Phosphoenolpyruvate. 2-Phospho-D-glycerate <=> Phosphoenolpyruvate + H2O (R00658, EC 4.2.1.11). Catalysed by enolase 1/2/3: eno (VV1_1579).
Step 6: Phosphoenolpyruvate => Oxaloacetate. Orthophosphate + Oxaloacetate <=> H2O + Phosphoenolpyruvate + CO2 (R00345, EC 4.1.1.31). Catalysed by phosphoenolpyruvate carboxylase: VV1_1369.
Step 7: Oxaloacetate => (S)-Malate. (S)-Malate + NAD+ <=> Oxaloacetate + NADH + H+ (R00342, EC 1.1.1.37). Catalysed by malate dehydrogenase: mdh (VV1_0673).
Step 8: (S)-Malate => L-Malyl-CoA. Reaction R01256. No gene is listed for this step.
Step 9: L-Malyl-CoA => Glyoxylate. Reaction R00473. No gene is listed for this step.
Step 10: Glyoxylate => Glycine. Reaction R00588 (VV1_1425), as in step 2 of module M00346.

Formaldehyde assimilation, xylulose monophosphate pathway (module M00344, partly present):
Step 1: Formaldehyde => Glycerone. Reaction R01440. No gene is listed for this step.
Step 2: Glycerone => Glycerone phosphate. Reaction R01011. No gene is listed for this step.
Step 3: Glycerone phosphate <=> D-Fructose 1,6-bisphosphate. D-Fructose 1,6-bisphosphate <=> Glycerone phosphate + D-Glyceraldehyde 3-phosphate (R01068, EC 4.1.2.13). Catalysed by fructose-bisphosphate aldolase, class II: fbaA (VV1_1541).
Step 4: D-Fructose 1,6-bisphosphate => D-Fructose 6-phosphate. D-Fructose 1,6-bisphosphate + H2O <=> D-Fructose 6-phosphate + Orthophosphate (R00762, EC 3.1.3.11). Catalysed by fructose-1,6-bisphosphatase II: glpX (VV1_1349); fructose-1,6-bisphosphatase I: VV1_0707.

Further reactions:
- Acetate <=> Acetyl phosphate. ATP + Acetate <=> ADP + Acetyl phosphate (R00315, EC 2.7.2.1). Catalysed by acetate kinase: ackA (VV2_0148), ackA (VV1_2221).
- Acetyl phosphate <=> Acetyl-CoA. Acetyl-CoA + Orthophosphate <=> CoA + Acetyl phosphate (R00230, EC 2.3.1.8). Catalysed by phosphate acetyltransferase: pta (VV1_2220).
- Acetate <=> Acetyl-CoA. ATP + Acetate + CoA <=> AMP + Diphosphate + Acetyl-CoA (R00235, EC 6.2.1.1). Catalysed by acetyl-CoA synthetase: acsA (VV1_1237).
- (2R)-3-Sulfolactate => 3-Sulfopyruvate. (2R)-3-Sulfolactate + NAD+ <=> 3-Sulfopyruvate + NADH + H+ (R07136, EC 1.1.1.37). Catalysed by malate dehydrogenase: mdh.
- D-Fructose 6-phosphate => D-Fructose 1,6-bisphosphate. ATP + D-Fructose 6-phosphate <=> ADP + D-Fructose 1,6-bisphosphate (R00756, EC 2.7.1.11). Catalysed by 6-phosphofructokinase 1: pfkA (VV1_1257).
- L-Serine => 5,10-Methylenetetrahydromethanopterin. L-Serine + 5,6,7,8-Tetrahydromethanopterin <=> 5,10-Methylenetetrahydromethanopterin + Glycine + H2O (R09099, EC 2.1.2.1). Catalysed by glycine hydroxymethyltransferase: VV2_0188, VV1_0286.
- 2-Phospho-D-glycerate <=> 3-Phospho-D-glycerate (R01518, EC 5.4.2.12). Catalysed by 2,3-bisphosphoglycerate-independent phosphoglycerate mutase: gpmI (VV1_1281).
- Formate => CO2. Formate + NAD+ <=> H+ + CO2 + NADH (R00519, EC 1.17.1.9). Catalysed by formate dehydrogenase major subunit: VV1_2590, fdhA (VV2_1360); formate dehydrogenase iron-sulfur subunit: VV1_2591; formate dehydrogenase subunit gamma: VV1_2592.
- Pyruvate => Phosphoenolpyruvate. ATP + Pyruvate + H2O <=> AMP + Phosphoenolpyruvate + Orthophosphate (R00199, EC 2.7.9.2). Catalysed by pyruvate, water dikinase: ppsA (VV2_0005).
- S-(Hydroxymethyl)glutathione => S-Formylglutathione. S-(Hydroxymethyl)glutathione + NAD+ <=> S-Formylglutathione + NADH + H+ (R06983, EC 1.1.1.284). Catalysed by S-(hydroxymethyl)glutathione dehydrogenase / alcohol dehydrogenase: VV1_0344.
- S-Formylglutathione => Formate. S-Formylglutathione + H2O <=> Formate + Glutathione (R00527, EC 3.1.2.12). Catalysed by S-formylglutathione hydrolase: fghA (VV1_0345).
- Trimethylamine N-oxide => Trimethylamine. Trimethylamine + 2 Ferricytochrome c + H2O <=> Trimethylamine N-oxide + 2 Ferrocytochrome c + 2 H+ (R02560, EC 1.7.2.3). Catalysed by trimethylamine-N-oxide reductase (cytochrome c): torA (VV1_2895).

Other genes on the map:
- torC (VV1_2896): trimethylamine-N-oxide reductase c-type cytochrome TorC [K03532]
- VV1_2139: Chaperone protein torD [K03533]

Modules complete in this genome:
- Serine biosynthesis, glycerate-3P => serine (M00020)
